One subsystem of SRR9220737.asm1 (Gibbons-Lab/2021_microbiome_course_data), a genome-scale metabolic model of an organism or community that the file does not name: 4 reactions and 1 gene.
The model file names no subsystems; reactions are grouped by the subsystem or pathway that their identifiers have in BiGG, VMH, KEGG or MetaCyc, so a group may be only a fragment of its pathway.

- CoA + R Mevalonate + 2 NADP+ ⇌ 2 H+ + Hydroxymethylglutaryl CoA + 2 NADPH in the cytosol. Hydroxymethylglutaryl CoA reductase (EC 1.1.1.34), no gene assigned.
- ATP + R Mevalonate → R 5 Phosphomevalonate + ADP + H+ in the cytosol. Mevalonate kinase  atp (EC 2.7.1.36), encoded by k141_19_61.
- R 5 Phosphomevalonate + ATP → R 5 Diphosphomevalonate + ADP in the cytosol. Phosphomevalonate kinase (EC 2.7.4.2), no gene assigned.
- R 5 Diphosphomevalonate + ATP → ADP + CO2 + Isopentenyl diphosphate + Phosphate in the cytosol. Diphosphomevalonate decarboxylase (EC 4.1.1.33), no gene assigned.

Subsystem: Sterol Biosynthesis